P_copri_DSM18205 (cumbof/muODE): THIAZOLE-SYN-GS1
Organism: an organism or community that the file does not name
5 reactions and 5 genes.

1. 1-Deoxy-D-xylulose-5-phosphate pyruvate-lyase (carboxylating), EC 2.2.1.7
   H+ + Pyruvate + Glyceraldehyde3-phosphate → CO2 + 1-deoxy-D-xylulose5-phosphate  (cytosol)
   Genes: NZ_GG662007_1_115

2. thiazole synthase, EC 2.8.1.10
   1-deoxy-D-xylulose5-phosphate + C-terminal Gly-NH-CH(2)-C(O)SH residue + Iminoglycine → 2 H2O + (2R,5Z)-4-methyl-5-[2-(phosphonatooxy)ethylidene]-2,5-dihydro-1,3-thiazole-2-carboxylate + C-terminal Gly-Gly residue  (cytosol)
   Genes: NZ_GG662006_1_78

3. 2-iminoacetate synthase, EC 4.1.99.19
   NADPH + S-Adenosyl-L-methionine + L-Tyrosine → H+ + NADP + L-Methionine + 5'-Deoxyadenosine + Iminoglycine + p-Cresol  (cytosol)
   Genes: NZ_GG662006_1_79

4. RXN-9787, EC 2.8.1.7
   L-Cysteine + a [ThiI sulfur-carrier protein]-L-cysteine → L-Alanine + a ThiI persulfide  (cytosol)
   Genes: NZ_GG662011_1_52 or NZ_GG662014_1_666

5. RXN-9788, EC 2.8.1.7
   2 Reducedferredoxin + a ThiI persulfide + Adenylated-ThiS-Proteins → AMP + 2 Oxidizedferredoxin + a [ThiI sulfur-carrier protein]-L-cysteine + C-terminal Gly-NH-CH(2)-C(O)SH residue  (cytosol)
   Genes: NZ_GG662011_1_52 or NZ_GG662014_1_666

Genes: NZ_GG662007_1_115, NZ_GG662011_1_52, NZ_GG662014_1_666, NZ_GG662006_1_78, NZ_GG662006_1_79